ArabidopsisCoreModel (emilpaulitz/PCM): nucleotide metabolism
Organism: Arabidopsis thaliana
18 reactions and 16 genes.
The model file names no subsystems; reactions are grouped by the subsystem or pathway that their identifiers have in BiGG, VMH, KEGG or MetaCyc, so a group may be only a fragment of its pathway.

- ATP + Adenosine 5-phosphate -> 2 ADP in the cytosol. adenylate kinase (EC 2.7.4.3), encoded by ADK [AT2G37250] or AT5G50370 or ADK1 [AT5G63400]. KEGG R00127.
- ATP + H+ + Guanosine 5-phosphate -> ADP + Guanosine diphosphate in the cytosol. guanylate kinase (EC 2.7.4.8), encoded by GK-1 [AT2G41880] or AGK2 [AT3G57550]. KEGG R00332.
- Reduced thioredoxin + Guanosine diphosphate -> H2O + Oxidized thioredoxin + 2-Deoxyguanosine 5-diphosphate in the cytosol. Ribonucleoside-diphosphate reductase (EC 1.17.4.1), encoded by RNR1 [AT2G21790] and (RNR2A [AT3G23580] or TSO2 [AT3G27060]). KEGG R02019.
- ATP + 2-Deoxyguanosine 5-diphosphate -> ADP + 2-Deoxyguanosine 5-triphosphate in the cytosol. Nucleoside-diphosphate kinase (EC 2.7.4.6), encoded by NDPK1 [AT4G09320] or NDPK2 [AT5G63310]. PMID 18823588. KEGG R01857.
- ATP + Guanosine diphosphate -> ADP + H+ + Guanosine triphosphate in the cytosol. Nucleoside-diphosphate kinase (EC 2.7.4.6), encoded by NDPK1 [AT4G09320] or NDPK2 [AT5G63310]. PMID 18823588. KEGG R00330.
- ATP + H+ + Uridine 5-phosphate -> ADP + Uridine diphosphate in the cytosol. UMP/CMP kinase (EC 2.7.4.14), encoded by PYR6 [AT5G26667]. KEGG R00158.
- Uridine diphosphate + Reduced thioredoxin -> H2O + Oxidized thioredoxin + 2-Deoxyuridine 5-diphosphate in the cytosol. Ribonucleoside-diphosphate reductase (EC 1.17.4.1), encoded by RNR1 [AT2G21790] and (RNR2A [AT3G23580] or TSO2 [AT3G27060]). KEGG R02018.
- ATP + 2-Deoxyuridine 5-diphosphate -> ADP + 2-Deoxyuridine 5-triphosphate in the cytosol. Nucleoside-diphosphate kinase (EC 2.7.4.6), encoded by NDPK1 [AT4G09320] or NDPK2 [AT5G63310]. PMID 18823588. KEGG R02331.
- H2O + 2-Deoxyuridine 5-triphosphate -> 2 H+ + Diphosphate + 2-Deoxyuridine 5-monophosphate in the cytosol. Deoxyuridine-triphosphatase (EC 3.6.1.23), encoded by DUT1 [AT3G46940]. KEGG R02100.
- 5,10-Methylenetetrahydrofolate + 2-Deoxyuridine 5-monophosphate -> Dihydrofolate + 2-Deoxythymidine 5-monophosphate in the cytosol. Thymidylate synthase (EC 2.1.1.45), encoded by THY-1 [AT2G16370] or AT2G21550. KEGG R02101.
- ATP + H+ + 2-Deoxythymidine 5-monophosphate -> ADP + 2-Deoxythymidine 5-diphosphate in the cytosol. Thymidine monophosphate kinase (EC 2.7.4.9), encoded by ZEU1 [AT5G59440]. KEGG R02094.
- ATP + 2-Deoxythymidine 5-diphosphate -> ADP + 2-Deoxythymidine 5-triphosphate in the cytosol. Nucleoside-diphosphate kinase (EC 2.7.4.6), encoded by NDPK1 [AT4G09320] or NDPK2 [AT5G63310]. PMID 18823588. KEGG R02093.
- ATP + Uridine diphosphate -> ADP + H+ + Uridine triphosphate in the cytosol. Nucleoside-diphosphate kinase (EC 2.7.4.6), encoded by NDPK1 [AT4G09320] or NDPK2 [AT5G63310]. PMID 18823588. KEGG R00156.
- H2O + Cytidine triphosphate -> Orthophosphate + Cytidine diphosphate in the cytosol. Nucleoside-triphosphatase (EC 3.6.1.15), encoded by APY1 [AT3G04080]. KEGG R00569.
- Reduced thioredoxin + Cytidine diphosphate -> H2O + Oxidized thioredoxin + 2-Deoxycytidine 5-diphosphate in the cytosol. Ribonucleoside-diphosphate reductase (EC 1.17.4.1), encoded by RNR1 [AT2G21790] and (RNR2A [AT3G23580] or TSO2 [AT3G27060]). KEGG R02024.
- ATP + 2-Deoxycytidine 5-diphosphate -> ADP + 2-Deoxycytidine 5-triphosphate in the cytosol. Nucleoside-diphosphate kinase (EC 2.7.4.6), encoded by NDPK1 [AT4G09320] or NDPK2 [AT5G63310]. PMID 18823588. KEGG R02326.
- ADP + H+ + Reduced thioredoxin -> H2O + Oxidized thioredoxin + 2-Deoxyadenosine 5-diphosphate in the cytosol. Ribonucleoside-diphosphate reductase (EC 1.17.4.1), encoded by RNR1 [AT2G21790] and (RNR2A [AT3G23580] or TSO2 [AT3G27060]). KEGG R02017.
- ATP + 2-Deoxyadenosine 5-diphosphate -> ADP + 2-Deoxyadenosine 5-triphosphate in the cytosol. Nucleoside-diphosphate kinase (EC 2.7.4.6), encoded by NDPK1 [AT4G09320] or NDPK2 [AT5G63310]. PMID 18823588. KEGG R01137.